Methane metabolism in an organism or community that the file does not name
Subsystem of bin32.fa_assembly.RAST.mdl (vicru93/Community-scale-metabolic-modelling-in-AD), a genome-scale metabolic model of an organism or community that the file does not name. It holds 3 reactions and 10 genes.
The model file names no subsystems; reactions are grouped by the subsystem or pathway that their identifiers have in BiGG, VMH, KEGG or MetaCyc, so a group may be only a fragment of its pathway.

- ATP + D-fructose-6-phosphate -> ADP + H+ + D-fructose-1,6-bisphosphate in the cytosol. ATP:D-fructose-6-phosphate 1-phosphotransferase (EC 2.7.1.11), encoded by bin32.fa_assembly.RAST.CDS.1309 and bin32.fa_assembly.RAST.CDS.105_mRNA and bin32.fa_assembly.RAST.CDS.919_mRNA and bin32.fa_assembly.RAST.CDS.919 and bin32.fa_assembly.RAST.CDS.1309_mRNA and bin32.fa_assembly.RAST.CDS.105.
- D-fructose-1,6-bisphosphate <-> Glycerone-phosphate + Glyceraldehyde3-phosphate in the cytosol. D-fructose-1,6-bisphosphate D-glyceraldehyde-3-phosphate-lyase (glycerone-phosphate-forming) (EC 4.1.2.13), encoded by bin32.fa_assembly.RAST.CDS.529 and bin32.fa_assembly.RAST.CDS.155_mRNA and bin32.fa_assembly.RAST.CDS.529_mRNA and bin32.fa_assembly.RAST.CDS.155.
- GSH + Formaldehyde <-> S-(Hydroxymethyl)glutathione in the cytosol. S-(hydroxymethyl)glutathione synthase (EC 4.4.1.22), no gene assigned.